One subsystem of AGORA2 Staphylococcus aureus A5937, a genome-scale metabolic model of Staphylococcus aureus A5937, version 2.01: 3 reactions and 5 genes.

1. prephenate dehydrogenase, EC 1.3.1.12
   NAD+ + Prephenate → 3-(4-hydroxyphenyl)pyruvate + CO2 + NADH  (cytosol)
   Genes: 553565.3.1429_15.peg

2. Tyrosine Transaminase, EC 2.6.1.1, 2.6.1.5, 2.6.1.57, 2.6.1.9
   2-Oxoglutarate + L-tyrosine ⇌ 3-(4-hydroxyphenyl)pyruvate + L-glutamate  (cytosol)
   Genes: 553565.3.1278_21.peg or 553565.3.2426_21.peg or 553565.3.761_17.peg

3. PrephenateNADP+ oxidoreductase(decarboxylating), EC 1.3.1.13
   NADP+ + Prephenate → 3-(4-hydroxyphenyl)pyruvate + CO2 + NADPH  (cytosol)
   Genes: SAFG_RS13295

Subsystem: Tyrosine metabolism